Phosphatidylcholine Biosynthesis PC(18:3(6Z,9Z,12Z)/20:2(11Z,14Z)) (SMP0086973, PW087992)

Organism: Rattus norvegicus
Category: Metabolic

Description:
Phosphatidylcholines (PC) are a class of phospholipids that incorporate a phosphocholine headgroup into a diacylglycerol backbone. They are the most abundant phospholipid in eukaryotic cell membranes and has both structural and signalling roles. In eukaryotes, there exist two phosphatidylcholine biosynthesis pathways: the Kennedy pathway and the methylation pathway. The Kennedy pathway begins with the direct phosphorylation of free choline into phosphocholine followed by conversion into CDP-choline and subsequently phosphatidylcholine. It is the major synthesis route in animals. The methylation pathway involves the 3 successive methylations of phosphatidylethanolamine to form phosphatidylcholine. The first reaction of the Kennedy pathway involves the cytosol-localized enzyme choline/ethanolamine kinase catalyzing the conversion of choline into phosphocholine. Second, choline-phosphate cytidylyltransferase, localized to the endoplasmic reticulum membrane, catalyzes the conversion of phosphocholine to CDP-choline. Last, choline/ethanolaminephosphotransferase catalyzes phosphatidylcholine biosynthesis from CDP-choline. It requires either magnesium or manganese ions as cofactors. A parallel Kennedy pathway forms phosphatidylethanolamine from ethanolamine - the only difference being a different enzyme, ethanolamine-phosphate cytidylyltransferase, catalyzing the second step. Phosphatidylethanolamine is also synthesized from phosphatidylserine in the mitochondrial membrane by phosphatidylserine decarboxylase. Phosphatidylethanolamine funnels into the methylation pathway in which phosphatidylethanolamine N-methyltransferase (PEMT) then catalyzes three sequential N-methylation steps to convert phosphatidylethanolamine to phosphatidylcholine. PEMT uses S-adenosyl-L-methionine as a methyl donor.

Steps:
1. PS(18:3(6Z,9Z,12Z)/20:2(11Z,14Z)) => Carbon dioxide + PE(18:3(6Z,9Z,12Z)/20:2(11Z,14Z)); catalysed by Phosphatidylserine decarboxylase proenzyme, mitochondrial (Pisd)
2. Transport: PE(18:3(6Z,9Z,12Z)/20:2(11Z,14Z)) [Endoplasmic Reticulum Membrane] => PE(18:3(6Z,9Z,12Z)/20:2(11Z,14Z)) [Mitochondrial membrane]
3. Transport: PE(18:3(6Z,9Z,12Z)/20:2(11Z,14Z)) [Mitochondrial Inner Membrane] => PE(18:3(6Z,9Z,12Z)/20:2(11Z,14Z)) [Mitochondrial membrane]
4. PE(18:3(6Z,9Z,12Z)/20:2(11Z,14Z)) + S-Adenosylmethionine => S-Adenosylhomocysteine + PE-NMe(18:3(6Z,9Z,12Z)/20:2(11Z,14Z)); catalysed by Phosphatidylethanolamine N-methyltransferase (Pemt)
5. S-Adenosylmethionine + PE-NMe(18:3(6Z,9Z,12Z)/20:2(11Z,14Z)) => S-Adenosylhomocysteine + PE-NMe2(18:3(6Z,9Z,12Z)/20:2(11Z,14Z)); catalysed by Phosphatidylethanolamine N-methyltransferase (Pemt); EC 2.1.1.71
6. PE-NMe2(18:3(6Z,9Z,12Z)/20:2(11Z,14Z)) + S-Adenosylmethionine => S-Adenosylhomocysteine + PC(18:3(6Z,9Z,12Z)/20:2(11Z,14Z)); catalysed by Phosphatidylethanolamine N-methyltransferase (Pemt); EC 2.1.1.71
7. Transport: PC(18:3(6Z,9Z,12Z)/20:2(11Z,14Z)) [Endoplasmic Reticulum Membrane] => PC(18:3(6Z,9Z,12Z)/20:2(11Z,14Z)) [Mitochondrial membrane]
8. Ethanolamine + Adenosine triphosphate => Adenosine diphosphate + Hydrogen Ion + O-Phosphoethanolamine; catalysed by Choline/ethanolamine kinase (Chka); EC 2.7.1.82
9. Cytidine triphosphate + O-Phosphoethanolamine => CDP-Ethanolamine + Pyrophosphate; catalysed by Ethanolamine-phosphate cytidylyltransferase (Pcyt2); EC 2.7.7.14
10. CDP-Ethanolamine + DG(18:3(6Z,9Z,12Z)/20:2(11Z,14Z)/0:0) => Cytidine monophosphate + PE(18:3(6Z,9Z,12Z)/20:2(11Z,14Z)); catalysed by Cholinephosphotransferase 1 (Chpt1)
11. Choline + Adenosine triphosphate => Adenosine diphosphate + Phosphorylcholine; catalysed by Choline/ethanolamine kinase (Chka)
12. Cytidine triphosphate + Phosphorylcholine => CDP-Choline + Pyrophosphate; catalysed by Choline-phosphate cytidylyltransferase (Pcyt1a); EC 2.7.7.15
13. DG(18:3(6Z,9Z,12Z)/20:2(11Z,14Z)/0:0) + CDP-Choline => Cytidine monophosphate + PC(18:3(6Z,9Z,12Z)/20:2(11Z,14Z)) + Hydrogen Ion; catalysed by Cholinephosphotransferase 1 (Chpt1)

Proteins:
Phosphatidylethanolamine N-methyltransferase (Pemt, Q08388); Phosphatidylserine decarboxylase proenzyme, mitochondrial (Pisd, D3ZAW2); Choline-phosphate cytidylyltransferase A (Pcyt1a, P19836); Ethanolamine-phosphate cytidylyltransferase (Pcyt2, O88637); Choline kinase alpha (Chka, Q01134); Cholinephosphotransferase 1 (Chpt1, Q66H21)

Metabolites:
Adenosine diphosphate; Adenosine triphosphate; CDP-Choline; CDP-Ethanolamine; Carbon dioxide; Choline; Cytidine monophosphate; Cytidine triphosphate; DG(18:3(6Z,9Z,12Z)/20:2(11Z,14Z)/0:0); Ethanolamine; Hydrogen Ion; O-Phosphoethanolamine; PC(18:3(6Z,9Z,12Z)/20:2(11Z,14Z)); PE(18:3(6Z,9Z,12Z)/20:2(11Z,14Z)); PE-NMe(18:3(6Z,9Z,12Z)/20:2(11Z,14Z)); PE-NMe2(18:3(6Z,9Z,12Z)/20:2(11Z,14Z)); PS(18:3(6Z,9Z,12Z)/20:2(11Z,14Z)); Phosphorylcholine; Pyrophosphate; S-Adenosylhomocysteine; S-Adenosylmethionine